Gut microbiome atlas model msp_0113: Drug metabolism - cytochrome P450
Organism: Blautia producta 2 (metagenomic species pangenome msp_0113)
4 reactions.
The model file names no subsystems; reactions are grouped by the subsystem or pathway that their identifiers have in BiGG, VMH, KEGG or MetaCyc, so a group may be only a fragment of its pathway.

1. alcophosphamide:NAD+ oxidoreductase, EC 1.1.1.1
   NADH + H+ + Aldophosphamide <=> NAD + Alcophosphamide  (cytosol)

2. 2-phenyl-1,3-propanediol monocarbamate:NAD+ oxidoreductase, EC 1.1.1.1
   NADH + H+ + 3-Carbamoyl-2-phenylpropionaldehyde => NAD + 2-Phenyl-1,3-propanediol monocarbamate  (cytosol)

3. 4-hydroxy-5-phenyltetrahydro-1,3-oxazin-2-one:NAD+ oxidoreductase, EC 1.1.1.1
   NADH + H+ + 5-Phenyl-1,3-oxazinane-2,4-dione => NAD + 4-Hydroxy-5-phenyltetrahydro-1,3-oxazin-2-one  (cytosol)

4. Monoethylglycinexylidide amidohydrolase, EC 3.1.1.1
   H2O + Monoethylglycinexylidide <=> H+ + 2,6-DMA + N-Ethylglycine  (cytosol)